Phosphatidylcholine Biosynthesis PC(22:0/20:5(5Z,8Z,11Z,14Z,17Z)) (PW168299)

Organism: Rattus norvegicus
Category: Metabolic
Propagated by homology from PW015685

Reactions among these elements:
1. Ethanolamine + Adenosine triphosphate => O-Phosphoethanolamine + Adenosine diphosphate + Hydrogen Ion; catalysed by Choline/ethanolamine kinase (Chka)
2. Cytidine triphosphate + O-Phosphoethanolamine => Pyrophosphate + CDP-ethanolamine; catalysed by Ethanolamine-phosphate cytidylyltransferase (Pcyt2)
3. CDP-ethanolamine + DG(22:0/20:5(5Z,8Z,11Z,14Z,17Z)/0:0) => Cytidine monophosphate + PE(22:0/20:5(5Z,8Z,11Z,14Z,17Z)); catalysed by Choline/ethanolaminephosphotransferase
4. S-Adenosylmethionine + PE(22:0/20:5(5Z,8Z,11Z,14Z,17Z)) => S-Adenosylhomocysteine + PE-NMe(22:0/20:5(5Z,8Z,11Z,14Z,17Z)); catalysed by Phosphatidylethanolamine N-methyltransferase
5. PE-NMe(22:0/20:5(5Z,8Z,11Z,14Z,17Z)) + S-Adenosylmethionine => PE-NMe2(22:0/20:5(5Z,8Z,11Z,14Z,17Z)) + S-Adenosylhomocysteine; catalysed by Phosphatidylethanolamine N-methyltransferase
6. S-Adenosylmethionine + PE-NMe2(22:0/20:5(5Z,8Z,11Z,14Z,17Z)) => S-Adenosylhomocysteine + PC(22:0/20:5(5Z,8Z,11Z,14Z,17Z)); catalysed by Phosphatidylethanolamine N-methyltransferase
7. Choline + Adenosine triphosphate => Phosphorylcholine + Adenosine diphosphate; catalysed by Choline/ethanolamine kinase (Chka)
8. Phosphorylcholine + Cytidine triphosphate + Hydrogen Ion => CDP-Choline + Pyrophosphate; catalysed by Choline-phosphate cytidylyltransferase (Pcyt1a)
9. CDP-Choline + DG(22:0/20:5(5Z,8Z,11Z,14Z,17Z)/0:0) => Cytidine monophosphate + Hydrogen Ion + PC(22:0/20:5(5Z,8Z,11Z,14Z,17Z)); catalysed by Choline/ethanolaminephosphotransferase
10. Phosphorylcholine => CDP-Choline; catalysed by Choline-phosphate cytidylyltransferase A (Pcyt2)
11. PS(22:0/20:5(5Z,8Z,11Z,14Z,17Z)) => PE(22:0/20:5(5Z,8Z,11Z,14Z,17Z)) + Carbon dioxide; catalysed by Phosphatidylserine decarboxylase

Proteins:
Ethanolamine-phosphate cytidylyltransferase (Pcyt2, Q6AZ30); Ethanolamine-phosphate cytidylyltransferase (Pcyt2, O88637); Phosphatidylethanolamine N-methyltransferase (Pemt, Q08388); Phosphatidylethanolamine N-methyltransferase (Pemt, Q5BK89); Choline-phosphate cytidylyltransferase; Choline/ethanolamine kinase; Choline/EthanolaminePhosphoTransferase

Genes in the diagram:
Pcyt1b, Etnk2, Selenoi, Pisd

Metabolites:
Adenosine diphosphate; Adenosine triphosphate; Carbon dioxide; CDP-Choline; CDP-ethanolamine; Choline; Cytidine monophosphate; Cytidine triphosphate; DG(22:0/20:5(5Z,8Z,11Z,14Z,17Z)/0:0); Ethanolamine; Hydrogen Ion; O-Phosphoethanolamine; PC(22:0/20:5(5Z,8Z,11Z,14Z,17Z)); PE(22:0/20:5(5Z,8Z,11Z,14Z,17Z)); PE-NMe(22:0/20:5(5Z,8Z,11Z,14Z,17Z)); PE-NMe2(22:0/20:5(5Z,8Z,11Z,14Z,17Z)); Phosphorylcholine; PS(22:0/20:5(5Z,8Z,11Z,14Z,17Z)); Pyrophosphate; S-Adenosylhomocysteine; S-Adenosylmethionine

Summary:
Phosphatidylcholines (PC) are a class of phospholipids that incorporate a phosphocholine headgroup into a diacylglycerol backbone. They are the most abundant phospholipid in eukaryotic cell membranes and has both structural and signalling roles. In eukaryotes, there exist two phosphatidylcholine biosynthesis pathways: the Kennedy pathway and the methylation pathway. The Kennedy pathway begins with the direct phosphorylation of free choline into phosphocholine followed by conversion into CDP-choline and subsequently phosphatidylcholine. It is the major synthesis route in animals. The methylation pathway involves the 3 successive methylations of phosphatidylethanolamine to form phosphatidylcholine. The first reaction of the Kennedy pathway involves the cytosol-localized enzyme choline/ethanolamine kinase catalyzing the conversion of choline into phosphocholine. Second, choline-phosphate cytidylyltransferase, localized to the endoplasmic reticulum membrane, catalyzes the conversion of phosphocholine to CDP-choline. Last, choline/ethanolaminephosphotransferase catalyzes phosphatidylcholine biosynthesis from CDP-choline. It requires either magnesium or manganese ions as cofactors. A parallel Kennedy pathway forms phosphatidylethanolamine from ethanolamine - the only difference being a different enzyme, ethanolamine-phosphate cytidylyltransferase, catalyzing the second step. Phosphatidylethanolamine is also synthesized from phosphatidylserine in the mitochondrial membrane by phosphatidylserine decarboxylase. Phosphatidylethanolamine funnels into the methylation pathway in which phosphatidylethanolamine N-methyltransferase (PEMT) then catalyzes three sequential N-methylation steps to convert phosphatidylethanolamine to phosphatidylcholine. PEMT uses S-adenosyl-L-methionine as a methyl donor.